v4.1.2 (JBiaggi/GECKO): Atrazine degradation
Organism: Yarrowia lipolytica
6 reactions and 3 genes.

1. urea carboxylase (y001075_EXP_1), EC 3.5.1.54, 6.3.4.6
   5.50535 prot_Q6CEM0 + ATP + bicarbonate + urea -> ADP + H+ + phosphate + urea-1-carboxylic acid  (cytoplasm)
   Genes: YALI0B14619g

2. allophanate hydrolase (y000191_EXP_1), EC 3.5.1.54, 6.3.4.6
   5.50535 prot_Q6CEM0 + 3 H+ + H2O + urea-1-carboxylic acid -> 2 ammonium + 2 CO2  (cytoplasm)
   Genes: YALI0B14619g

3. allophanate hydrolase (y000191_EXP_2), EC 3.5.1.54, 6.3.4.6
   0.111111 prot_Q6C6Q4 + 3 H+ + H2O + urea-1-carboxylic acid -> 2 ammonium + 2 CO2  (cytoplasm)
   Genes: YALI0E07271g

4. allophanate hydrolase (y000191_EXP_3), EC 3.5.1.54, 6.3.4.6
   0.263333 prot_Q6C3G2 + 3 H+ + H2O + urea-1-carboxylic acid -> 2 ammonium + 2 CO2  (cytoplasm)
   Genes: YALI0E35156g

5. urea carboxylase (y001075_EXP_2), EC 3.5.1.54, 6.3.4.6
   0.111111 prot_Q6C6Q4 + ATP + bicarbonate + urea -> ADP + H+ + phosphate + urea-1-carboxylic acid  (cytoplasm)
   Genes: YALI0E07271g

6. urea carboxylase (y001075_EXP_3), EC 3.5.1.54, 6.3.4.6
   0.263333 prot_Q6C3G2 + ATP + bicarbonate + urea -> ADP + H+ + phosphate + urea-1-carboxylic acid  (cytoplasm)
   Genes: YALI0E35156g

Genes: YALI0B14619g, YALI0E07271g, YALI0E35156g